iFF708 (TelmaAfonso/DeYeast): Glutathione metabolism
Organism: Saccharomyces cerevisiae S288C
7 reactions and 7 genes.

1. Glutamate--cysteine ligase (GSH1), EC 6.3.2.2
   ATP_C10H16N5O13P3 + L-cysteine_C3H7NO2S + L-glutamate_C5H9NO4 => phosphate_H3O4P + gamma-L-glutamyl-L-cysteine_C8H14N2O5S + ADP_C10H15N5O10P2  (cytosol)
   Genes: GSH1 [YJL101C]

2. Glutathione synthetase (GSH2), EC 6.3.2.3
   ATP_C10H16N5O13P3 + gamma-L-glutamyl-L-cysteine_C8H14N2O5S + glycine_C2H5NO2 => phosphate_H3O4P + glutathione_C10H17N3O6S + ADP_C10H15N5O10P2  (cytosol)
   Genes: GSH2 [YOL049W]

3. Gamma-glutamyltransferase (ECM38), EC 2.3.2.2
   L-alanine_C3H7NO2 + glutathione_C10H17N3O6S => R-S-alanylglycine_C5H9N2O3SR + L-cysteinylglycine_C5H10N2O3S  (cytosol)
   Genes: ECM38 [YLR299W]

4. Glutathione peroxidase 1 (GPX1), EC 1.11.1.9
   2 glutathione_C10H17N3O6S + hydrogen peroxide_H2O2 <=> oxidized glutathione_C20H32N6O12S2  (cytosol)
   Genes: GPX1 [YKL026C]

5. Glutathione reductase (GLR1), EC 1.8.1.7
   NADPH_C21H30N7O17P3 + oxidized glutathione_C20H32N6O12S2 => glutathione_C10H17N3O6S + NADP(+)_C21H28N7O17P3  (cytosol)
   Genes: GLR1 [YPL091W]

6. Glutathione peroxidase 2 (GPX2), EC 1.11.1.9
   2 glutathione_C10H17N3O6S + hydrogen peroxide_H2O2 <=> oxidized glutathione_C20H32N6O12S2  (cytosol)
   Genes: GPX2 [YBR244W]

7. Peroxiredoxin HYR1 (HYR1), EC 1.11.1.15
   2 glutathione_C10H17N3O6S + hydrogen peroxide_H2O2 <=> oxidized glutathione_C20H32N6O12S2  (cytosol)
   Genes: HYR1 [YIR037W]